# Cardiolipin Biosynthesis CL(18:1(9Z)/16:1(9Z)/20:4(5Z,8Z,11Z,14Z)/20:2(11Z,14Z)) (SMP0652245)

Organism: Rattus norvegicus
Category: Metabolite Pathway / Metabolic

## Description
Cardiolipin (CL) is an important component of the inner mitochondrial membrane where it constitutes about 20% of the total lipid composition. It is essential for the optimal function of numerous enzymes that are involved in mitochondrial energy metabolism (Wikipedia). Cardiolipin biosynthesis occurs mainly in the mitochondria, but there also exists an alternative synthesis route for CDP-diacylglycerol that takes place in the endoplasmic reticulum. This second route may supplement this pathway. All membrane-localized enzymes are coloured dark green in the image. First, dihydroxyacetone phosphate (or glycerone phosphate) from glycolysis is used by the cytosolic enzyme glycerol-3-phosphate dehydrogenase [NAD(+)] to synthesize sn-glycerol 3-phosphate. Second, the mitochondrial outer membrane enzyme glycerol-3-phosphate acyltransferase esterifies an acyl-group to the sn-1 position of sn-glycerol 3-phosphate to form 1-acyl-sn-glycerol 3-phosphate (lysophosphatidic acid or LPA). Third, the enzyme 1-acyl-sn-glycerol-3-phosphate acyltransferase converts LPA into phosphatidic acid (PA or 1,2-diacyl-sn-glycerol 3-phosphate) by esterifying an acyl-group to the sn-2 position of the glycerol backbone. PA is then transferred to the inner mitochondrial membrane to continue cardiolipin synthesis. Fourth, magnesium-dependent phosphatidate cytidylyltransferase catalyzes the conversion of PA into CDP-diacylglycerol. Fifth, CDP-diacylglycerol--glycerol-3-phosphate 3-phosphatidyltransferase synthesizes phosphatidylglycerophosphate (PGP). Sixth, phosphatidylglycerophosphatase and protein-tyrosine phosphatase dephosphorylates PGP to form phosphatidylglycerol (PG). Last, cardiolipin synthase catalyzes the synthesis of cardiolipin by transferring a phosphatidyl group from a second CDP-diacylglycerol to PG. It requires a divalent metal cation cofactor.

## References
PMID 15057822, PMID 22673903, PMID 15489334, PMID 15632090